AGORA2 Streptococcus pneumoniae GA47794: Glutamate metabolism
Organism: Streptococcus pneumoniae GA47794
6 reactions and 5 genes.

1. glutamate racemase, EC 5.1.1.3
   D-Glutamate <-> L-glutamate  (cytosol)
   Genes: 760848.3.1734.peg

2. L-Alanine Transaminase, EC 2.6.1.2
   2-Oxoglutarate + L-alanine <-> L-glutamate + Pyruvate  (cytosol)
   Genes: 760848.3.1855.peg

3. Glutamine Synthetase, EC 6.3.1.2
   ATP + L-glutamate + Ammonium -> ADP + L-glutamine + H+ + phosphate  (cytosol)
   Genes: 760848.3.431_18.peg

4. L-Glutamate:NADP+ oxidoreductase (transaminating), EC 1.4.1.13
   2 L-glutamate + NADP+ <-> 2-Oxoglutarate + L-glutamine + H+ + NADPH  (cytosol)
   Genes: unknown gene and CN84_RS09995

5. glutamate dehydrogenase (NADP), EC 1.4.1.4
   L-glutamate + H2O + NADP+ <-> 2-Oxoglutarate + H+ + NADPH + Ammonium  (cytosol)
   Genes: 760848.3.1163_8.peg

6. 1-pyrroline-5-carboxylate dehydrogenase, EC 1.5.1.12
   1-Pyrroline-5-carboxylate + 2 H2O + NAD+ -> L-glutamate + H+ + NADH  (cytosol)

Genes: 760848.3.1855.peg, 760848.3.431_18.peg, 760848.3.1163_8.peg, CN84_RS09995, 760848.3.1734.peg